A KEGG organism pathway
Organism: Phaeobacter piscinae (Prokaryotes > Bacteria > Alphaproteobacteria > Phaeobacter) (part 1 of 9)
The steps and any description are KEGG's general ones. This genome's genes are matched to them by orthology.

Reaction sequence 1:
1) Acetyl-[acyl-carrier protein] + Malonyl-[acyl-carrier protein] <=> Acetoacetyl-[acp]. Acetyl-[acyl-carrier protein] + Malonyl-[acyl-carrier protein] <=> Acetoacetyl-[acp] + CO2 + Acyl-carrier protein (R04355, EC 2.3.1.179, 2.3.1.41). Catalysed by 3-oxoacyl-[acyl-carrier-protein] synthase I: fabB (PhaeoP14_00383); 3-oxoacyl-[acyl-carrier-protein] synthase II: fabF2 (PhaeoP14_01680).
2) Acetoacetyl-[acp] <=> (3R)-3-Hydroxybutanoyl-[acyl-carrier protein]. (3R)-3-Hydroxybutanoyl-[acyl-carrier protein] + NADP+ <=> Acetoacetyl-[acp] + NADPH + H+ (R04533, EC 1.1.1.100). Catalysed by 3-oxoacyl-[acyl-carrier protein] reductase: PhaeoP14_00050, PhaeoP14_00983, fabG_1 (PhaeoP14_01684).
3) (3R)-3-Hydroxybutanoyl-[acyl-carrier protein] <=> But-2-enoyl-[acyl-carrier protein]. (3R)-3-Hydroxybutanoyl-[acyl-carrier protein] <=> But-2-enoyl-[acyl-carrier protein] + H2O (R04428, EC 4.2.1.59). Catalysed by 3-hydroxyacyl-[acyl-carrier protein] dehydratase / trans-2-decenoyl-[acyl-carrier protein] isomerase: fabA (PhaeoP14_00384); 3-hydroxyacyl-[acyl-carrier-protein] dehydratase: fabZ (PhaeoP14_01333).
4) But-2-enoyl-[acyl-carrier protein] <=> Butyryl-[acp]. Butyryl-[acp] + NAD+ <=> But-2-enoyl-[acyl-carrier protein] + NADH + H+ (R04429, EC 1.3.1.9). Catalysed by enoyl-[acyl-carrier protein] reductase I: fabI1 (PhaeoP14_00382), fabI2 (PhaeoP14_01581). Alternatively: Butyryl-[acp] + NADP+ <=> But-2-enoyl-[acyl-carrier protein] + NADPH + H+ (R04430, EC 1.3.1.10). Catalysed by enoyl-[acyl-carrier protein] reductase I: fabI1, fabI2.
5) Butyryl-[acp] + Malonyl-[acyl-carrier protein] <=> 3-Oxohexanoyl-[acp]. Butyryl-[acp] + Malonyl-[acyl-carrier protein] <=> 3-Oxohexanoyl-[acp] + CO2 + Acyl-carrier protein (R04952, EC 2.3.1.179, 2.3.1.41). Catalysed by 3-oxoacyl-[acyl-carrier-protein] synthase I: fabB; 3-oxoacyl-[acyl-carrier-protein] synthase II: fabF2.
6) 3-Oxohexanoyl-[acp] <=> (3R)-3-Hydroxyhexanoyl-[acyl-carrier protein]. (3R)-3-Hydroxyhexanoyl-[acyl-carrier protein] + NADP+ <=> 3-Oxohexanoyl-[acp] + NADPH + H+ (R04953, EC 1.1.1.100). Catalysed by 3-oxoacyl-[acyl-carrier protein] reductase: PhaeoP14_00050, PhaeoP14_00983, fabG_1.
7) (3R)-3-Hydroxyhexanoyl-[acyl-carrier protein] <=> trans-Hex-2-enoyl-[acp]. (3R)-3-Hydroxyhexanoyl-[acyl-carrier protein] <=> trans-Hex-2-enoyl-[acp] + H2O (R04954, EC 4.2.1.59). Catalysed by 3-hydroxyacyl-[acyl-carrier protein] dehydratase / trans-2-decenoyl-[acyl-carrier protein] isomerase: fabA; 3-hydroxyacyl-[acyl-carrier-protein] dehydratase: fabZ.
8) trans-Hex-2-enoyl-[acp] <=> Hexanoyl-[acp]. Hexanoyl-[acp] + NAD+ <=> trans-Hex-2-enoyl-[acp] + NADH + H+ (R04955, EC 1.3.1.9). Catalysed by enoyl-[acyl-carrier protein] reductase I: fabI1, fabI2. Alternatively: Hexanoyl-[acp] + NADP+ <=> trans-Hex-2-enoyl-[acp] + NADPH + H+ (R04956, EC 1.3.1.10). Catalysed by enoyl-[acyl-carrier protein] reductase I: fabI1, fabI2.
9) Hexanoyl-[acp] + Malonyl-[acyl-carrier protein] <=> 3-Oxooctanoyl-[acp]. Hexanoyl-[acp] + Malonyl-[acyl-carrier protein] <=> 3-Oxooctanoyl-[acp] + CO2 + Acyl-carrier protein (R04957, EC 2.3.1.179, 2.3.1.41). Catalysed by 3-oxoacyl-[acyl-carrier-protein] synthase I: fabB; 3-oxoacyl-[acyl-carrier-protein] synthase II: fabF2.
10) 3-Oxooctanoyl-[acp] <=> (3R)-3-Hydroxyoctanoyl-[acyl-carrier protein]. (3R)-3-Hydroxyoctanoyl-[acyl-carrier protein] + NADP+ <=> 3-Oxooctanoyl-[acp] + NADPH + H+ (R04536, EC 1.1.1.100). Catalysed by 3-oxoacyl-[acyl-carrier protein] reductase: PhaeoP14_00050, PhaeoP14_00983, fabG_1.
11) (3R)-3-Hydroxyoctanoyl-[acyl-carrier protein] <=> trans-Oct-2-enoyl-[acp]. (3R)-3-Hydroxyoctanoyl-[acyl-carrier protein] <=> trans-Oct-2-enoyl-[acp] + H2O (R04537, EC 4.2.1.59). Catalysed by 3-hydroxyacyl-[acyl-carrier protein] dehydratase / trans-2-decenoyl-[acyl-carrier protein] isomerase: fabA; 3-hydroxyacyl-[acyl-carrier-protein] dehydratase: fabZ.
12) trans-Oct-2-enoyl-[acp] <=> Octanoyl-[acp]. Octanoyl-[acp] + NAD+ <=> trans-Oct-2-enoyl-[acp] + NADH + H+ (R04958, EC 1.3.1.9). Catalysed by enoyl-[acyl-carrier protein] reductase I: fabI1, fabI2. Alternatively: Octanoyl-[acp] + NADP+ <=> trans-Oct-2-enoyl-[acp] + NADPH + H+ (R04959, EC 1.3.1.10). Catalysed by enoyl-[acyl-carrier protein] reductase I: fabI1, fabI2.
13) Octanoyl-[acp] + Malonyl-[acyl-carrier protein] <=> 3-Oxodecanoyl-[acp]. Octanoyl-[acp] + Malonyl-[acyl-carrier protein] <=> 3-Oxodecanoyl-[acp] + CO2 + Acyl-carrier protein (R04960, EC 2.3.1.179, 2.3.1.41). Catalysed by 3-oxoacyl-[acyl-carrier-protein] synthase I: fabB; 3-oxoacyl-[acyl-carrier-protein] synthase II: fabF2.
14) 3-Oxodecanoyl-[acp] <=> (3R)-3-Hydroxydecanoyl-[acyl-carrier protein]. (3R)-3-Hydroxydecanoyl-[acyl-carrier protein] + NADP+ <=> 3-Oxodecanoyl-[acp] + NADPH (R04534, EC 1.1.1.100). Catalysed by 3-oxoacyl-[acyl-carrier protein] reductase: PhaeoP14_00050, PhaeoP14_00983, fabG_1.
15) (3R)-3-Hydroxydecanoyl-[acyl-carrier protein] <=> trans-Dec-2-enoyl-[acp]. (3R)-3-Hydroxydecanoyl-[acyl-carrier protein] <=> trans-Dec-2-enoyl-[acp] + H2O (R04535, EC 4.2.1.59). Catalysed by 3-hydroxyacyl-[acyl-carrier protein] dehydratase / trans-2-decenoyl-[acyl-carrier protein] isomerase: fabA; 3-hydroxyacyl-[acyl-carrier-protein] dehydratase: fabZ.
16) trans-Dec-2-enoyl-[acp] <=> Decanoyl-[acp]. Decanoyl-[acp] + NAD+ <=> trans-Dec-2-enoyl-[acp] + NADH + H+ (R04961, EC 1.3.1.9). Catalysed by enoyl-[acyl-carrier protein] reductase I: fabI1, fabI2. Alternatively: Decanoyl-[acp] + NADP+ <=> trans-Dec-2-enoyl-[acp] + NADPH + H+ (R04962, EC 1.3.1.10). Catalysed by enoyl-[acyl-carrier protein] reductase I: fabI1, fabI2.
17) Decanoyl-[acp] + Malonyl-[acyl-carrier protein] <=> 3-Oxododecanoyl-[acp]. Decanoyl-[acp] + Malonyl-[acyl-carrier protein] <=> 3-Oxododecanoyl-[acp] + CO2 + Acyl-carrier protein (R04963, EC 2.3.1.179, 2.3.1.41). Catalysed by 3-oxoacyl-[acyl-carrier-protein] synthase I: fabB; 3-oxoacyl-[acyl-carrier-protein] synthase II: fabF2.
18) 3-Oxododecanoyl-[acp] <=> (3R)-3-Hydroxydodecanoyl-[acyl-carrier protein]. (3R)-3-Hydroxydodecanoyl-[acyl-carrier protein] + NADP+ <=> 3-Oxododecanoyl-[acp] + NADPH + H+ (R04964, EC 1.1.1.100). Catalysed by 3-oxoacyl-[acyl-carrier protein] reductase: PhaeoP14_00050, PhaeoP14_00983, fabG_1.
19) (3R)-3-Hydroxydodecanoyl-[acyl-carrier protein] <=> trans-Dodec-2-enoyl-[acp]. (3R)-3-Hydroxydodecanoyl-[acyl-carrier protein] <=> trans-Dodec-2-enoyl-[acp] + H2O (R04965, EC 4.2.1.59). Catalysed by 3-hydroxyacyl-[acyl-carrier protein] dehydratase / trans-2-decenoyl-[acyl-carrier protein] isomerase: fabA; 3-hydroxyacyl-[acyl-carrier-protein] dehydratase: fabZ.
20) trans-Dodec-2-enoyl-[acp] <=> Dodecanoyl-[acyl-carrier protein]. Dodecanoyl-[acyl-carrier protein] + NAD+ <=> trans-Dodec-2-enoyl-[acp] + NADH + H+ (R04724, EC 1.3.1.9). Catalysed by enoyl-[acyl-carrier protein] reductase I: fabI1, fabI2. Alternatively: Dodecanoyl-[acyl-carrier protein] + NADP+ <=> trans-Dodec-2-enoyl-[acp] + NADPH + H+ (R04725, EC 1.3.1.10). Catalysed by enoyl-[acyl-carrier protein] reductase I: fabI1, fabI2.
21) Dodecanoyl-[acyl-carrier protein] + Malonyl-[acyl-carrier protein] <=> 3-Oxotetradecanoyl-[acp]. Dodecanoyl-[acyl-carrier protein] + Malonyl-[acyl-carrier protein] <=> 3-Oxotetradecanoyl-[acp] + CO2 + Acyl-carrier protein (R04726, EC 2.3.1.179, 2.3.1.41). Catalysed by 3-oxoacyl-[acyl-carrier-protein] synthase I: fabB; 3-oxoacyl-[acyl-carrier-protein] synthase II: fabF2.
22) 3-Oxotetradecanoyl-[acp] <=> (3R)-3-Hydroxytetradecanoyl-[acyl-carrier protein]. (3R)-3-Hydroxytetradecanoyl-[acyl-carrier protein] + NADP+ <=> 3-Oxotetradecanoyl-[acp] + NADPH + H+ (R04566, EC 1.1.1.100). Catalysed by 3-oxoacyl-[acyl-carrier protein] reductase: PhaeoP14_00050, PhaeoP14_00983, fabG_1.
23) (3R)-3-Hydroxytetradecanoyl-[acyl-carrier protein] <=> trans-Tetradec-2-enoyl-[acp]. (3R)-3-Hydroxytetradecanoyl-[acyl-carrier protein] <=> trans-Tetradec-2-enoyl-[acp] + H2O (R04568, EC 4.2.1.59). Catalysed by 3-hydroxyacyl-[acyl-carrier protein] dehydratase / trans-2-decenoyl-[acyl-carrier protein] isomerase: fabA; 3-hydroxyacyl-[acyl-carrier-protein] dehydratase: fabZ.
24) trans-Tetradec-2-enoyl-[acp] <=> Tetradecanoyl-[acp]. Tetradecanoyl-[acp] + NAD+ <=> trans-Tetradec-2-enoyl-[acp] + NADH + H+ (R04966, EC 1.3.1.9). Catalysed by enoyl-[acyl-carrier protein] reductase I: fabI1, fabI2. Alternatively: Tetradecanoyl-[acp] + NADP+ <=> trans-Tetradec-2-enoyl-[acp] + NADPH + H+ (R04967, EC 1.3.1.10). Catalysed by enoyl-[acyl-carrier protein] reductase I: fabI1, fabI2.
25) Tetradecanoyl-[acp] + Malonyl-[acyl-carrier protein] <=> 3-Oxohexadecanoyl-[acp]. Tetradecanoyl-[acp] + Malonyl-[acyl-carrier protein] <=> 3-Oxohexadecanoyl-[acp] + CO2 + Acyl-carrier protein (R04968, EC 2.3.1.179, 2.3.1.41). Catalysed by 3-oxoacyl-[acyl-carrier-protein] synthase I: fabB; 3-oxoacyl-[acyl-carrier-protein] synthase II: fabF2.
26) 3-Oxohexadecanoyl-[acp] <=> (3R)-3-Hydroxypalmitoyl-[acyl-carrier protein]. (3R)-3-Hydroxypalmitoyl-[acyl-carrier protein] + NADP+ <=> 3-Oxohexadecanoyl-[acp] + NADPH + H+ (R04543, EC 1.1.1.100). Catalysed by 3-oxoacyl-[acyl-carrier protein] reductase: PhaeoP14_00050, PhaeoP14_00983, fabG_1.
27) (3R)-3-Hydroxypalmitoyl-[acyl-carrier protein] <=> trans-Hexadec-2-enoyl-[acp]. (3R)-3-Hydroxypalmitoyl-[acyl-carrier protein] <=> trans-Hexadec-2-enoyl-[acp] + H2O (R04544, EC 4.2.1.59). Catalysed by 3-hydroxyacyl-[acyl-carrier protein] dehydratase / trans-2-decenoyl-[acyl-carrier protein] isomerase: fabA; 3-hydroxyacyl-[acyl-carrier-protein] dehydratase: fabZ.
28) trans-Hexadec-2-enoyl-[acp] <=> Hexadecanoyl-[acp]. Hexadecanoyl-[acp] + NAD+ <=> trans-Hexadec-2-enoyl-[acp] + NADH + H+ (R04969, EC 1.3.1.9). Catalysed by enoyl-[acyl-carrier protein] reductase I: fabI1, fabI2. Alternatively: Hexadecanoyl-[acp] + NADP+ <=> trans-Hexadec-2-enoyl-[acp] + NADPH + H+ (R04970, EC 1.3.1.10). Catalysed by enoyl-[acyl-carrier protein] reductase I: fabI1, fabI2.

Reaction sequence 2:
1) Palmitoyl-CoA <=> trans-Hexadec-2-enoyl-CoA. Palmitoyl-CoA + FAD <=> trans-Hexadec-2-enoyl-CoA + FADH2 (R01279, EC 1.3.8.7). Catalysed by acyl-CoA dehydrogenase: PhaeoP14_00481, PhaeoP14_01125, acdA3 (PhaeoP14_03229).
2) trans-Hexadec-2-enoyl-CoA <=> (S)-3-Hydroxyhexadecanoyl-CoA. (S)-3-Hydroxyhexadecanoyl-CoA <=> trans-Hexadec-2-enoyl-CoA + H2O (R04738, EC 4.2.1.17). Catalysed by 3-hydroxyacyl-CoA dehydrogenase / enoyl-CoA hydratase / 3-hydroxybutyryl-CoA epimerase: fadJ (PhaeoP14_01122).
3) (S)-3-Hydroxyhexadecanoyl-CoA <=> 3-Oxopalmitoyl-CoA. (S)-3-Hydroxyhexadecanoyl-CoA + NAD+ <=> 3-Oxopalmitoyl-CoA + NADH + H+ (R04737, EC 1.1.1.35). Catalysed by 3-hydroxyacyl-CoA dehydrogenase / enoyl-CoA hydratase / 3-hydroxybutyryl-CoA epimerase: fadJ; 3-hydroxyacyl-CoA dehydrogenase: PhaeoP14_00328.
4) 3-Oxopalmitoyl-CoA <=> Tetradecanoyl-CoA + Acetyl-CoA. Tetradecanoyl-CoA + Acetyl-CoA <=> CoA + 3-Oxopalmitoyl-CoA (R03991, EC 2.3.1.16). Catalysed by acetyl-CoA acyltransferase: fadA1 (PhaeoP14_00329).
5) Tetradecanoyl-CoA <=> trans-Tetradec-2-enoyl-CoA. Tetradecanoyl-CoA + FAD <=> trans-Tetradec-2-enoyl-CoA + FADH2 (R03990, EC 1.3.8.7). Catalysed by acyl-CoA dehydrogenase: PhaeoP14_00481, PhaeoP14_01125, acdA3.
6) trans-Tetradec-2-enoyl-CoA <=> (S)-3-Hydroxytetradecanoyl-CoA. (S)-3-Hydroxytetradecanoyl-CoA <=> trans-Tetradec-2-enoyl-CoA + H2O (R04740, EC 4.2.1.17). Catalysed by 3-hydroxyacyl-CoA dehydrogenase / enoyl-CoA hydratase / 3-hydroxybutyryl-CoA epimerase: fadJ.
7) (S)-3-Hydroxytetradecanoyl-CoA <=> 3-Oxotetradecanoyl-CoA. (S)-3-Hydroxytetradecanoyl-CoA + NAD+ <=> 3-Oxotetradecanoyl-CoA + NADH (R04739, EC 1.1.1.35). Catalysed by 3-hydroxyacyl-CoA dehydrogenase / enoyl-CoA hydratase / 3-hydroxybutyryl-CoA epimerase: fadJ; 3-hydroxyacyl-CoA dehydrogenase: PhaeoP14_00328.
8) 3-Oxotetradecanoyl-CoA <=> Lauroyl-CoA + Acetyl-CoA. Lauroyl-CoA + Acetyl-CoA <=> CoA + 3-Oxotetradecanoyl-CoA (R03858, EC 2.3.1.16). Catalysed by acetyl-CoA acyltransferase: fadA1.
9) Lauroyl-CoA <=> 2-trans-Dodecenoyl-CoA. Lauroyl-CoA + FAD <=> 2-trans-Dodecenoyl-CoA + FADH2 (R03857, EC 1.3.8.7). Catalysed by acyl-CoA dehydrogenase: PhaeoP14_00481, PhaeoP14_01125, acdA3.
10) 2-trans-Dodecenoyl-CoA <=> (S)-3-Hydroxydodecanoyl-CoA. (S)-3-Hydroxydodecanoyl-CoA <=> 2-trans-Dodecenoyl-CoA + H2O (R04170, EC 4.2.1.17). Catalysed by 3-hydroxyacyl-CoA dehydrogenase / enoyl-CoA hydratase / 3-hydroxybutyryl-CoA epimerase: fadJ.
11) (S)-3-Hydroxydodecanoyl-CoA <=> 3-Oxododecanoyl-CoA. (S)-3-Hydroxydodecanoyl-CoA + NAD+ <=> 3-Oxododecanoyl-CoA + NADH + H+ (R04741, EC 1.1.1.35). Catalysed by 3-hydroxyacyl-CoA dehydrogenase / enoyl-CoA hydratase / 3-hydroxybutyryl-CoA epimerase: fadJ; 3-hydroxyacyl-CoA dehydrogenase: PhaeoP14_00328.
12) 3-Oxododecanoyl-CoA <=> Decanoyl-CoA + Acetyl-CoA. Decanoyl-CoA + Acetyl-CoA <=> CoA + 3-Oxododecanoyl-CoA (R04742, EC 2.3.1.16). Catalysed by acetyl-CoA acyltransferase: fadA1.
13) Decanoyl-CoA <=> trans-Dec-2-enoyl-CoA. Decanoyl-CoA + FAD <=> trans-Dec-2-enoyl-CoA + FADH2 (R04754, EC 1.3.8.7). Catalysed by acyl-CoA dehydrogenase: PhaeoP14_00481, PhaeoP14_01125, acdA3.
14) trans-Dec-2-enoyl-CoA <=> (S)-Hydroxydecanoyl-CoA. (S)-Hydroxydecanoyl-CoA <=> trans-Dec-2-enoyl-CoA + H2O (R04744, EC 4.2.1.17). Catalysed by 3-hydroxyacyl-CoA dehydrogenase / enoyl-CoA hydratase / 3-hydroxybutyryl-CoA epimerase: fadJ.
15) (S)-Hydroxydecanoyl-CoA <=> 3-Oxodecanoyl-CoA. (S)-Hydroxydecanoyl-CoA + NAD+ <=> 3-Oxodecanoyl-CoA + NADH + H+ (R04743, EC 1.1.1.35). Catalysed by 3-hydroxyacyl-CoA dehydrogenase: PhaeoP14_00328.
16) 3-Oxodecanoyl-CoA <=> Octanoyl-CoA + Acetyl-CoA. Octanoyl-CoA + Acetyl-CoA <=> CoA + 3-Oxodecanoyl-CoA (R03778, EC 2.3.1.16). Catalysed by acetyl-CoA acyltransferase: fadA1.
17) Octanoyl-CoA <=> trans-Oct-2-enoyl-CoA. Octanoyl-CoA + FAD <=> trans-Oct-2-enoyl-CoA + FADH2 (R03777, EC 1.3.8.7). Catalysed by acyl-CoA dehydrogenase: PhaeoP14_00481, PhaeoP14_01125, acdA3.
18) trans-Oct-2-enoyl-CoA <=> (S)-3-Hydroxyoctanoyl-CoA. (S)-3-Hydroxyoctanoyl-CoA <=> trans-Oct-2-enoyl-CoA + H2O (R04746, EC 4.2.1.17). Catalysed by 3-hydroxyacyl-CoA dehydrogenase / enoyl-CoA hydratase / 3-hydroxybutyryl-CoA epimerase: fadJ.
19) (S)-3-Hydroxyoctanoyl-CoA <=> 3-Oxooctanoyl-CoA. (S)-3-Hydroxyoctanoyl-CoA + NAD+ <=> 3-Oxooctanoyl-CoA + NADH + H+ (R04745, EC 1.1.1.35). Catalysed by 3-hydroxyacyl-CoA dehydrogenase / enoyl-CoA hydratase / 3-hydroxybutyryl-CoA epimerase: fadJ; 3-hydroxyacyl-CoA dehydrogenase: PhaeoP14_00328.
20) 3-Oxooctanoyl-CoA <=> Hexanoyl-CoA + Acetyl-CoA. Hexanoyl-CoA + Acetyl-CoA <=> CoA + 3-Oxooctanoyl-CoA (R04747, EC 2.3.1.16). Catalysed by acetyl-CoA acyltransferase: fadA1.
21) Hexanoyl-CoA <=> trans-Hex-2-enoyl-CoA. Hexanoyl-CoA + FAD <=> trans-Hex-2-enoyl-CoA + FADH2 (R04751, EC 1.3.8.7). Catalysed by acyl-CoA dehydrogenase: PhaeoP14_00481, PhaeoP14_01125, acdA3.
22) trans-Hex-2-enoyl-CoA <=> (S)-Hydroxyhexanoyl-CoA. (S)-Hydroxyhexanoyl-CoA <=> trans-Hex-2-enoyl-CoA + H2O (R04749, EC 4.2.1.17). Catalysed by 3-hydroxyacyl-CoA dehydrogenase / enoyl-CoA hydratase / 3-hydroxybutyryl-CoA epimerase: fadJ.
23) (S)-Hydroxyhexanoyl-CoA <=> 3-Oxohexanoyl-CoA. (S)-Hydroxyhexanoyl-CoA + NAD+ <=> 3-Oxohexanoyl-CoA + NADH + H+ (R04748, EC 1.1.1.35). Catalysed by 3-hydroxyacyl-CoA dehydrogenase / enoyl-CoA hydratase / 3-hydroxybutyryl-CoA epimerase: fadJ; 3-hydroxyacyl-CoA dehydrogenase: PhaeoP14_00328.
24) 3-Oxohexanoyl-CoA <=> Butanoyl-CoA + Acetyl-CoA. Acetyl-CoA + Butanoyl-CoA <=> CoA + 3-Oxohexanoyl-CoA (R01177, EC 2.3.1.16, 2.3.1.9). Catalysed by acetyl-CoA C-acetyltransferase: phaA (PhaeoP14_00260), fadA2 (PhaeoP14_01123), PhaeoP14_03116, PhaeoP14_03242; acetyl-CoA acyltransferase: fadA1.
25) Butanoyl-CoA <=> Crotonoyl-CoA. Butanoyl-CoA + FAD <=> FADH2 + Crotonoyl-CoA (R01175, EC 1.3.8.7). Catalysed by acyl-CoA dehydrogenase: PhaeoP14_00481, PhaeoP14_01125, acdA3.
26) Crotonoyl-CoA <=> (S)-3-Hydroxybutanoyl-CoA. (S)-3-Hydroxybutanoyl-CoA <=> Crotonoyl-CoA + H2O (R03026, EC 4.2.1.150, 4.2.1.17). Catalysed by short-chain-enoyl-CoA hydratase: PhaeoP14_03143, PhaeoP14_03459; 3-hydroxyacyl-CoA dehydrogenase / enoyl-CoA hydratase / 3-hydroxybutyryl-CoA epimerase: fadJ.
27) (S)-3-Hydroxybutanoyl-CoA <=> Acetoacetyl-CoA. (S)-3-Hydroxybutanoyl-CoA + NAD+ <=> Acetoacetyl-CoA + NADH + H+ (R01975, EC 1.1.1.35). Catalysed by 3-hydroxyacyl-CoA dehydrogenase / enoyl-CoA hydratase / 3-hydroxybutyryl-CoA epimerase: fadJ; 3-hydroxyacyl-CoA dehydrogenase: PhaeoP14_00328.
28) Acetoacetyl-CoA <=> Acetyl-CoA. 2 Acetyl-CoA <=> CoA + Acetoacetyl-CoA (R00238, EC 2.3.1.16, 2.3.1.9). Catalysed by acetyl-CoA C-acetyltransferase: phaA, fadA2, PhaeoP14_03116, PhaeoP14_03242; acetyl-CoA acyltransferase: fadA1.

Reaction sequence 3:
1) Acetyl-CoA <=> Acetoacetyl-CoA. Reaction R00238 (phaA, fadA2, PhaeoP14_03116, PhaeoP14_03242, fadA1), as in step 28 of reaction sequence 2.
2) Acetoacetyl-CoA <=> (R)-3-Hydroxybutanoyl-CoA. (R)-3-Hydroxybutanoyl-CoA + NADP+ <=> Acetoacetyl-CoA + NADPH + H+ (R01977, EC 1.1.1.36). Catalysed by acetoacetyl-CoA reductase: phaB (PhaeoP14_00259).
3) (R)-3-Hydroxybutanoyl-CoA <=> Crotonoyl-CoA. (R)-3-Hydroxybutanoyl-CoA <=> Crotonoyl-CoA + H2O (R03027, EC 4.2.1.55). Catalysed by 3-hydroxybutyryl-CoA dehydratase: PhaeoP14_02284.
4) Crotonoyl-CoA <=> (2S)-Ethylmalonyl-CoA. (2S)-Ethylmalonyl-CoA + NADP+ <=> Crotonoyl-CoA + CO2 + NADPH + H+ (R09291, EC 1.3.1.85). Catalysed by crotonyl-CoA carboxylase/reductase: PhaeoP14_00304.
5) (2S)-Ethylmalonyl-CoA <=> (2R)-Ethylmalonyl-CoA (R09979, EC 5.1.99.1). Catalysed by methylmalonyl-CoA/ethylmalonyl-CoA epimerase: PhaeoP14_02234.
6) (2R)-Ethylmalonyl-CoA <=> (2S)-Methylsuccinyl-CoA (R09292, EC 5.4.99.63). Catalysed by ethylmalonyl-CoA mutase: mutB (PhaeoP14_00302).
7) (2S)-Methylsuccinyl-CoA <=> 2-Methylfumaryl-CoA. (2S)-Methylsuccinyl-CoA + Electron-transferring flavoprotein <=> 2-Methylfumaryl-CoA + Reduced electron-transferring flavoprotein (R09293, EC 1.3.8.12). Catalysed by (2S)-methylsuccinyl-CoA dehydrogenase: PhaeoP14_02942.
8) 2-Methylfumaryl-CoA <=> L-erythro-3-Methylmalyl-CoA. L-erythro-3-Methylmalyl-CoA <=> 2-Methylfumaryl-CoA + H2O (R05076, EC 4.2.1.148). Catalysed by 2-methylfumaryl-CoA hydratase: PhaeoP14_00288.
9) L-erythro-3-Methylmalyl-CoA <=> Propanoyl-CoA + Glyoxylate. Propanoyl-CoA + Glyoxylate <=> L-erythro-3-Methylmalyl-CoA (R00934, EC 4.1.3.24). Catalysed by malyl-CoA/(S)-citramalyl-CoA lyase: PhaeoP14_02820.
10) Glyoxylate <=> L-Malyl-CoA. L-Malyl-CoA <=> Acetyl-CoA + Glyoxylate (R00473, EC 4.1.3.24). Catalysed by malyl-CoA/(S)-citramalyl-CoA lyase: PhaeoP14_02820.
11) L-Malyl-CoA <=> (S)-Malate. L-Malyl-CoA + H2O <=> (S)-Malate + CoA (R10612, EC 3.1.2.30). Catalysed by (3S)-malyl-CoA thioesterase: PhaeoP14_00285.
12) From the product of step 9: Propanoyl-CoA <=> (S)-Methylmalonyl-CoA. ATP + Propanoyl-CoA + HCO3- <=> ADP + Orthophosphate + (S)-Methylmalonyl-CoA (R01859, EC 6.4.1.3). Catalysed by propionyl-CoA carboxylase alpha subunit: pccA (PhaeoP14_01966); propionyl-CoA carboxylase beta subunit: pccB (PhaeoP14_01971).
13) (S)-Methylmalonyl-CoA <=> (R)-Methylmalonyl-CoA. (R)-Methylmalonyl-CoA <=> (S)-Methylmalonyl-CoA (R02765, EC 5.1.99.1). Catalysed by methylmalonyl-CoA/ethylmalonyl-CoA epimerase: PhaeoP14_02234.
14) (R)-Methylmalonyl-CoA <=> Succinyl-CoA (R00833, EC 5.4.99.2). Catalysed by methylmalonyl-CoA mutase: bhbA (PhaeoP14_01962).

Reaction sequence 4:
1) Acetyl-CoA + Oxaloacetate <=> Citrate. Citrate + CoA <=> Acetyl-CoA + H2O + Oxaloacetate (R00351, EC 2.3.3.1, 2.3.3.5). Catalysed by citrate synthase: gltA1 (PhaeoP14_01597); 2-methylcitrate synthase: gltA2 (PhaeoP14_02659).
2) Citrate <=> Isocitrate. Citrate <=> cis-Aconitate + H2O (R01325, EC 4.2.1.3). Catalysed by aconitate hydratase A / 2-methylisocitrate dehydratase: acnA (PhaeoP14_01732). Then: Isocitrate <=> cis-Aconitate + H2O (R01900, EC 4.2.1.3). Catalysed by aconitate hydratase A / 2-methylisocitrate dehydratase: acnA. Alternatively: Citrate <=> Isocitrate (R01324, EC 4.2.1.3). Catalysed by aconitate hydratase A / 2-methylisocitrate dehydratase: acnA.
3) Isocitrate <=> 2-Oxoglutarate. Isocitrate + NADP+ <=> Oxalosuccinate + NADPH + H+ (R01899, EC 1.1.1.42). Catalysed by isocitrate dehydrogenase: icd (PhaeoP14_02595). Then: Oxalosuccinate <=> 2-Oxoglutarate + CO2 (R00268, EC 1.1.1.42). Catalysed by isocitrate dehydrogenase: icd. Alternatively: Isocitrate + NADP+ <=> 2-Oxoglutarate + CO2 + NADPH + H+ (R00267, EC 1.1.1.42). Catalysed by isocitrate dehydrogenase: icd.
4) 2-Oxoglutarate + Enzyme N6-(lipoyl)lysine => [Dihydrolipoyllysine-residue succinyltransferase] S-succinyldihydrolipoyllysine. 2-Oxoglutarate + Thiamin diphosphate <=> 3-Carboxy-1-hydroxypropyl-ThPP + CO2 (R00621, EC 1.2.4.2). Catalysed by 2-oxoglutarate dehydrogenase E1 component: sucA (PhaeoP14_00278). Then: 3-Carboxy-1-hydroxypropyl-ThPP + Enzyme N6-(lipoyl)lysine <=> [Dihydrolipoyllysine-residue succinyltransferase] S-succinyldihydrolipoyllysine + Thiamin diphosphate (R03316, EC 1.2.4.2). Catalysed by 2-oxoglutarate dehydrogenase E1 component: sucA. Alternatively: 2-Oxoglutarate + Enzyme N6-(lipoyl)lysine <=> [Dihydrolipoyllysine-residue succinyltransferase] S-succinyldihydrolipoyllysine + CO2 (R01700, EC 1.2.4.2). Catalysed by 2-oxoglutarate dehydrogenase E1 component: sucA.
5) [Dihydrolipoyllysine-residue succinyltransferase] S-succinyldihydrolipoyllysine => Succinyl-CoA + Enzyme N6-(dihydrolipoyl)lysine. Succinyl-CoA + Enzyme N6-(dihydrolipoyl)lysine <=> CoA + [Dihydrolipoyllysine-residue succinyltransferase] S-succinyldihydrolipoyllysine (R02570, EC 2.3.1.61). Catalysed by 2-oxoglutarate dehydrogenase E2 component (dihydrolipoamide succinyltransferase): sucB (PhaeoP14_00277).
6) Enzyme N6-(dihydrolipoyl)lysine <=> Enzyme N6-(lipoyl)lysine. Enzyme N6-(dihydrolipoyl)lysine + NAD+ <=> Enzyme N6-(lipoyl)lysine + NADH + H+ (R07618, EC 1.8.1.4). Catalysed by dihydrolipoyl dehydrogenase: lpd2 (PhaeoP14_00275), lpdA2 (PhaeoP14_01637), lpdA (PhaeoP14_03797).
7) Succinyl-CoA <=> Succinate. ATP + Succinate + CoA <=> ADP + Orthophosphate + Succinyl-CoA (R00405, EC 6.2.1.5). Catalysed by succinyl-CoA synthetase alpha subunit: sucD (PhaeoP14_00279); succinyl-CoA synthetase beta subunit: sucC (PhaeoP14_00281).
8) Succinate <=> Fumarate. Quinone + Succinate <=> Hydroquinone + Fumarate (R02164, EC 1.3.5.1). Catalysed by succinate dehydrogenase flavoprotein subunit: sdhA (PhaeoP14_00293); succinate dehydrogenase iron-sulfur subunit: sdhB (PhaeoP14_00296); succinate dehydrogenase cytochrome b subunit: sdhC (PhaeoP14_00291); succinate dehydrogenase membrane anchor subunit: sdhD (PhaeoP14_00292).
9) Fumarate <=> (S)-Malate. (S)-Malate <=> Fumarate + H2O (R01082, EC 4.2.1.2). Catalysed by fumarate hydratase, class II: fumC (PhaeoP14_01274).
10) (S)-Malate <=> Oxaloacetate. (S)-Malate + NAD+ <=> Oxaloacetate + NADH + H+ (R00342, EC 1.1.1.37). Catalysed by malate dehydrogenase: mdh (PhaeoP14_00282).

Reaction sequence 5:
1) Pyruvate <=> (S)-2-Acetolactate. (S)-2-Acetolactate + CO2 <=> 2 Pyruvate (R00226, EC 2.2.1.6). Catalysed by acetolactate synthase I/II/III large subunit: budB (PhaeoP14_01154), ilvI2 (PhaeoP14_01833), PhaeoP14_03655; acetolactate synthase I/III small subunit: ilvH (PhaeoP14_01834).
2) (S)-2-Acetolactate <=> 3-Hydroxy-3-methyl-2-oxobutanoic acid (R05071, EC 1.1.1.86). Catalysed by ketol-acid reductoisomerase: ilvC (PhaeoP14_00580).
3) 3-Hydroxy-3-methyl-2-oxobutanoic acid => (R)-2,3-Dihydroxy-3-methylbutanoate. (R)-2,3-Dihydroxy-3-methylbutanoate + NADP+ <=> 3-Hydroxy-3-methyl-2-oxobutanoic acid + NADPH + H+ (R04440, EC 1.1.1.86). Catalysed by ketol-acid reductoisomerase: ilvC.
Alternative to steps 2-3: (S)-2-Acetolactate => (R)-2,3-Dihydroxy-3-methylbutanoate. (R)-2,3-Dihydroxy-3-methylbutanoate + NADP+ <=> (S)-2-Acetolactate + NADPH + H+ (R04439, EC 1.1.1.86). Catalysed by ketol-acid reductoisomerase: ilvC.
4) (R)-2,3-Dihydroxy-3-methylbutanoate <=> 3-Methyl-2-oxobutanoic acid. (R)-2,3-Dihydroxy-3-methylbutanoate <=> 3-Methyl-2-oxobutanoic acid + H2O (R04441, EC 4.2.1.9). Catalysed by dihydroxy-acid dehydratase: livD (PhaeoP14_02720).
5) 3-Methyl-2-oxobutanoic acid <=> L-Valine. L-Valine + 2-Oxoglutarate <=> 3-Methyl-2-oxobutanoic acid + L-Glutamate (R01214, EC 2.6.1.42). Catalysed by branched-chain amino acid aminotransferase: PhaeoP14_00319, ilvE (PhaeoP14_03218), PhaeoP14_03305.
6) New starting compound: 2-Oxobutanoate <=> (S)-2-Aceto-2-hydroxybutanoate. Pyruvate + 2-Oxobutanoate <=> (S)-2-Aceto-2-hydroxybutanoate + CO2 (R08648, EC 2.2.1.6). Catalysed by acetolactate synthase I/II/III large subunit: budB, ilvI2, PhaeoP14_03655; acetolactate synthase I/III small subunit: ilvH.
7) (S)-2-Aceto-2-hydroxybutanoate <=> (R)-3-Hydroxy-3-methyl-2-oxopentanoate (R05069, EC 1.1.1.86). Catalysed by ketol-acid reductoisomerase: ilvC.
8) (R)-3-Hydroxy-3-methyl-2-oxopentanoate => (R)-2,3-Dihydroxy-3-methylpentanoate. (R)-2,3-Dihydroxy-3-methylpentanoate + NADP+ <=> (R)-3-Hydroxy-3-methyl-2-oxopentanoate + NADPH + H+ (R05068, EC 1.1.1.86). Catalysed by ketol-acid reductoisomerase: ilvC.
9) (R)-2,3-Dihydroxy-3-methylpentanoate <=> (S)-3-Methyl-2-oxopentanoic acid. (R)-2,3-Dihydroxy-3-methylpentanoate <=> (S)-3-Methyl-2-oxopentanoic acid + H2O (R05070, EC 4.2.1.9). Catalysed by dihydroxy-acid dehydratase: livD.
10) (S)-3-Methyl-2-oxopentanoic acid <=> L-Isoleucine. L-Isoleucine + 2-Oxoglutarate <=> (S)-3-Methyl-2-oxopentanoic acid + L-Glutamate (R02199, EC 2.6.1.42). Catalysed by branched-chain amino acid aminotransferase: PhaeoP14_00319, ilvE, PhaeoP14_03305.

Reaction sequence 6:
1) 5-Phospho-alpha-D-ribose 1-diphosphate + L-Glutamine <=> 5-Phosphoribosylamine. 5-Phosphoribosylamine + Diphosphate + L-Glutamate <=> L-Glutamine + 5-Phospho-alpha-D-ribose 1-diphosphate + H2O (R01072, EC 2.4.2.14). Catalysed by amidophosphoribosyltransferase: PhaeoP14_00999.
2) 5-Phosphoribosylamine <=> 5'-Phosphoribosylglycinamide. ATP + 5-Phosphoribosylamine + Glycine <=> ADP + Orthophosphate + 5'-Phosphoribosylglycinamide (R04144, EC 6.3.4.13). Catalysed by phosphoribosylamine---glycine ligase: purD (PhaeoP14_02147).
3) 5'-Phosphoribosylglycinamide <=> 5'-Phosphoribosyl-N-formylglycinamide. 10-Formyltetrahydrofolate + 5'-Phosphoribosylglycinamide <=> Tetrahydrofolate + 5'-Phosphoribosyl-N-formylglycinamide (R04325, EC 2.1.2.2). Catalysed by phosphoribosylglycinamide formyltransferase 1: purN (PhaeoP14_01247).
4) 5'-Phosphoribosyl-N-formylglycinamide <=> 2-(Formamido)-N1-(5'-phosphoribosyl)acetamidine. ATP + 5'-Phosphoribosyl-N-formylglycinamide + L-Glutamine + H2O <=> ADP + Orthophosphate + 2-(Formamido)-N1-(5'-phosphoribosyl)acetamidine + L-Glutamate (R04463, EC 6.3.5.3). Catalysed by phosphoribosylformylglycinamidine synthase subunit PurS: purS (PhaeoP14_01262); phosphoribosylformylglycinamidine synthase subunit PurQ / glutaminase: purQ (PhaeoP14_01263); phosphoribosylformylglycinamidine synthase subunit PurL: purL (PhaeoP14_01611).
5) 2-(Formamido)-N1-(5'-phosphoribosyl)acetamidine <=> Aminoimidazole ribotide. ATP + 2-(Formamido)-N1-(5'-phosphoribosyl)acetamidine <=> ADP + Orthophosphate + Aminoimidazole ribotide (R04208, EC 6.3.3.1). Catalysed by phosphoribosylformylglycinamidine cyclo-ligase: purM (PhaeoP14_01246).
6) Aminoimidazole ribotide <=> 5-Carboxyamino-1-(5-phospho-D-ribosyl)imidazole. ATP + Aminoimidazole ribotide + HCO3- <=> ADP + Orthophosphate + 5-Carboxyamino-1-(5-phospho-D-ribosyl)imidazole (R07404, EC 6.3.4.18). Catalysed by 5-(carboxyamino)imidazole ribonucleotide synthase: purK (PhaeoP14_02273).
7) 5-Carboxyamino-1-(5-phospho-D-ribosyl)imidazole <=> 1-(5-Phospho-D-ribosyl)-5-amino-4-imidazolecarboxylate (R07405, EC 5.4.99.18). Catalysed by 5-(carboxyamino)imidazole ribonucleotide mutase: purE (PhaeoP14_02272).
8) 1-(5-Phospho-D-ribosyl)-5-amino-4-imidazolecarboxylate <=> 1-(5'-Phosphoribosyl)-5-amino-4-(N-succinocarboxamide)-imidazole. ATP + 1-(5-Phospho-D-ribosyl)-5-amino-4-imidazolecarboxylate + L-Aspartate <=> ADP + Orthophosphate + 1-(5'-Phosphoribosyl)-5-amino-4-(N-succinocarboxamide)-imidazole (R04591, EC 6.3.2.6). Catalysed by phosphoribosylaminoimidazole-succinocarboxamide synthase: purC (PhaeoP14_01261).

The pathway described above: Metabolic pathways - Phaeobacter piscinae
KEGG pathway ppic01100
Class: Pathway map
